AGORA2 Escherichia coli KTE14: Sulfur metabolism
Organism: Escherichia coli KTE14
13 reactions and 19 genes.

1. S-Alkyl-L-cysteine S-oxide alkyl-sulfenate-lyase
   S-Alkyl-L-cysteine S-oxide ⇌ 2-aminoacrylic acid + Alkyl sulfenate  (cytosol)
   Genes: WCS_RS15570

2. Adenosine phosphosulfate reductase (Menaquinol), EC 1.8.4.8
   Menaquinol 8 + Phosphoadenosine phosphosulfate → 2 H+ + Menaquinone 8 + adenosine 3,5-bismonophosphate(4-) + Sulfite  (cytosol)
   Genes: 1169333.3.3261_12.peg

3. sulfite reductase (NADPH2), EC 1.8.1.2
   5 H+ + 3 NADPH + Sulfite → 3 H2O + Hydrogen sulfide + 3 NADP+  (cytosol)
   Genes: 1169333.3.3262_14.peg or 1169333.3.3263_15.peg

4. Thiosulfate Sulfurtransferase, EC 2.8.1.1
   hydrogen cyanide + thiosulfate(2-) ⇌ H+ + Sulfite + thiocyanate  (cytosol)
   Genes: WCS_RS13560
   MetaNetX MNXR68599

5. thiol-containing-reductant:hydroperoxide oxidoreductase
   2 Aryl thiol + Hydroperoxide ⇌ H2O + alcohol + Oxidized thiol-containing reductant (R-S-S-R)  (cytosol)
   Genes: WP_001068682.1

6. 2-mercaptoethanesulfonate,acetoacetate:NADP+ oxidoreductase
   Acetoacetate + Coenzyme M + NADP+ ⇌ CO2 + NADPH + 2-(2-Oxopropylthio)ethanesulfonate  (cytosol)
   Genes: WP_016232572.1

7. S-Methyl-3-phospho-1-thio-D-glycerate phosphohydrolase
   H2O + S-Methyl-3-phospho-1-thio-D-glycerate ⇌ H+ + S-Methyl-1-thio-D-glycerate + phosphate  (cytosol)
   Genes: WP_001031729.1 or WCS_RS13755

8. Sulfoacetaldehyde acetyltransferase, EC 2.3.3.15
   phosphate + Sulfoacetaldehyde → Acetyl phosphate + H+ + Sulfite  (cytosol)
   Genes: WP_001285927.1 or WCS_RS24390

9. Sulfate adenyltransferase, EC 2.7.7.4
   ATP + GTP + H2O + sulfate → 5-adenylyl sulfate(2-) + GDP + phosphate + Diphosphate  (cytosol)
   Genes: (WP_000372108.1 or WCS_RS17135) and WCS_RS17140
   MetaNetX MNXR69878

10. Taurine dioxygenase, EC 1.14.11.17
   2-Oxoglutarate + O2 + Taurine → Aminoacetaldehyde + CO2 + H+ + Sulfite + Succinate  (cytosol)
   Genes: WCS_RS07540
   MetaNetX MNXR69939

11. FMN-dependent monooxygenase taurine
   Reduced FMN + O2 + Taurine → Aminoacetaldehyde + FMN + H2O + H+ + Sulfite  (cytosol)
   Genes: WCS_RS03900 or WP_000056006.1
   MetaNetX MNXR82821

12. AMP,sulfite:thioredoxin-disulfide oxidoreductase(adenosine-5-phosphosulfate-forming), EC 1.8.4.10
   H2O + Phosphoadenosine phosphosulfate + Reduced thioredoxin → AMP + 2 H+ + phosphate + Sulfite + Oxidized thioredoxin  (cytosol)
   Genes: unknown gene and WCS_RS17115
   MetaNetX MNXR81713

13. Thioredoxin reductase (EC 1.8.1.9)
   H+ + NADPH + Oxidized thioredoxin ⇌ NADP+ + Reduced thioredoxin  (cytosol)
   Genes: WCS_RS04380
   MetaNetX MNXR84310